Cysteine Metabolism in an organism or community that the file does not name
Subsystem of M8_S152.asm1 (Gibbons-Lab/2023_cdiff_venturelli), a genome-scale metabolic model of an organism or community that the file does not name. It holds 12 reactions and 15 genes.
The model file names no subsystems; reactions are grouped by the subsystem or pathway that their identifiers have in BiGG, VMH, KEGG or MetaCyc, so a group may be only a fragment of its pathway.

1. Alanyl aminopeptidase (cys-gly), EC 3.4.11.1, 3.4.11.2, 3.4.11.23, 3.4.13.-, 3.4.13.18
   Cys Gly + H2O => L-Cysteine + Glycine  (cytosol)
   Genes: M8_S152_k141_123_34 or M8_S152_k141_19_17 or M8_S152_k141_4_69 or (M8_S152_k141_162_25 and M8_S152_k141_18_67)

2. Cysteine Desulfhydrase, EC 4.4.1.1, 4.4.1.28, 4.4.1.8
   L-Cysteine + H2O => Hydrogen sulfide + Ammonium + Pyruvate  (cytosol)
   Genes: M8_S152_k141_123_35 or M8_S152_k141_147_182 or M8_S152_k141_28_15 or M8_S152_k141_36_14 or M8_S152_k141_98_183

3. Cysteine synthase, EC 2.5.1.47, 2.5.1.65
   O-Acetyl-L-serine + Hydrogen sulfide => Acetate + L-Cysteine + H+  (cytosol)
   Genes: M8_S152_k141_128_7 or M8_S152_k141_18_70

4. Cysteine transaminase, EC 2.6.1.1, 2.6.1.3
   2-Oxoglutarate + L-Cysteine => L-Glutamate + Mercaptopyruvate  (cytosol)

5. 3-mercaptopyruvate sulfurtransferase, EC 2.8.1.2
   Hydrogen cyanide + Mercaptopyruvate => H+ + Pyruvate + Thiocyanate  (cytosol)
   Genes: M8_S152_k141_141_38

6. Cysteine synthase, EC 2.5.1.47, 2.5.1.65
   O-Acetyl-L-serine + Hydrogen sulfide => Acetate + L-Cysteine + H+  (cytosol)
   Genes: M8_S152_k141_128_7

7. 3',5'-bisphosphate nucleotidase, EC 3.1.3.7, 3.1.3.97
   H2O + Adenosine 3',5'-bisphosphate => AMP + Phosphate  (cytosol)

8. Serine O-acetyltransferase, EC 2.3.1.30
   Acetyl-CoA + L-Serine <=> O-Acetyl-L-serine + CoA  (cytosol)
   Genes: M8_S152_k141_18_69

9. Cysteine synthase  Thiosulfate, EC 2.5.1.47, 2.5.1.49, 4.2.99.8
   O-Acetyl-L-serine + Reduced thioredoxin + Thiosulfate => Acetate + L-Cysteine + H+ + Sulfite + Oxidized thioredoxin  (cytosol)
   Genes: M8_S152_k141_128_7

10. Sulfite reductase (NADPH2), EC 1.8.1.2
   5 H+ + 3 NADPH + Sulfite => 3 H2O + Hydrogen sulfide + 3 NADP+  (cytosol)
   Genes: M8_S152_k141_128_145

11. O-acetyl-L-serine sulfhydrylase, EC 2.5.1.47
   O-Acetyl-L-serine + Thiosulfate => Acetate + S-Sulfo-L-cysteine  (cytosol)
   Genes: M8_S152_k141_128_7

12. S-sulfo-L-cysteine sulfite lyase
   2 Reduced glutathione + S-Sulfo-L-cysteine => L-Cysteine + Oxidized glutathione + H+ + Sulfite  (cytosol)

Genes: M8_S152_k141_128_7, M8_S152_k141_123_34, M8_S152_k141_19_17, M8_S152_k141_4_69, M8_S152_k141_162_25, M8_S152_k141_18_67, M8_S152_k141_123_35, M8_S152_k141_147_182, M8_S152_k141_28_15, M8_S152_k141_36_14, M8_S152_k141_98_183, M8_S152_k141_18_70, M8_S152_k141_141_38, M8_S152_k141_18_69, M8_S152_k141_128_145